SGB_010 (petemeng/metagenomics-best-practices): CDP-archaeol biosynthesis
Organism: an organism or community that the file does not name
10 reactions and 5 genes.

1. Geranylgeranyl diphosphate:sn-glyceryl phosphate, EC 2.5.1.41
   Geranylgeranyl diphosphate + sn-Glyceryl phosphate <-> PPi + H+ + sn-3-O-(Geranylgeranyl)glycerol 1-phosphate  (cytosol)
   Genes: SGB_010__k141_33110_37

2. Geranylgeranyl diphosphate:sn-3-O-(geranylgeranyl)glycerol 1-phosphate geranylgeranyltransferase, EC 2.5.1.42
   Geranylgeranyl diphosphate + sn-3-O-(Geranylgeranyl)glycerol 1-phosphate -> PPi + H+ + 2,3-Bis-O-(geranylgeranyl)glycerol 1-phosphate  (cytosol)
   Genes: SGB_010__k141_34457_6

3. CTP:2,3-bis-O-(geranylgeranyl)-sn-glycerol-1-phosphatecytidylyltransferase, EC 2.7.7.67
   H+ + CTP + 2,3-Bis-O-(geranylgeranyl)glycerol 1-phosphate <-> PPi + CDP-2,3-bis-O-(geranylgeranyl)-sn-glycerol  (cytosol)
   Genes: SGB_010__k141_13240_3

4. archaetidylinositol hydrogenase, EC 1.3.7.11
   8 H+ + 8 NADPH + 2,3-di-O-geranyl-sn-glycero-1-phospho-myo-inositol <-> 8 NADP + 2,3-O-phytanyl-sn-glycero-1-phospho-myo-inositol  (cytosol)
   Genes: SGB_010__k141_7626_231

5. CDP-2,3-di-O-geranylgeranyl-sn-glycerol synthase, EC 2.7.7.67
   CTP + digeranylgeranylglyceryl phosphate -> PPi + CDP-2,3-digeranylgeranyl-sn-glycerol  (cytosol)
   Genes: SGB_010__k141_13240_3

6. geranylgeranylglyceryl phosphate synthase, EC 2.5.1.41
   Geranylgeranyl diphosphate + Glycerol-3-phosphate -> PPi + H+ + (S)-3-O-geranylgeranylglyceryl phosphate  (cytosol)
   Genes: SGB_010__k141_33110_37

7. 2-O-(3’-hydroxy)geranyl-3-O-geranyl-sn-glycerol synthase, EC 2.5.1.42
   3-hydroxy-geranylgeranyl diphosphate + (S)-3-O-geranylgeranylglyceryl phosphate -> PPi + 2-O-(3’-hydroxy)geranyl-3-O-geranyl-sn-glycerol  (cytosol)
   Genes: SGB_010__k141_34457_6

8. Geranylgeranyl diphosphate:sn-glyceryl phosphate geranylgeranyltransferase, EC 2.5.1.41
   Geranylgeranyl diphosphate + Glycerol-3-phosphate -> PPi + sn-3-O-(Geranylgeranyl)glycerol 1-phosphate  (cytosol)
   Genes: SGB_010__k141_33110_37

9. sn-Glycerol-1-phosphate:NAD 2-oxidoreductase, EC 1.1.1.261
   NAD + DL-Glyceryl 1-phosphate <-> 2 H+ + NADH + Glycerone-phosphate  (cytosol)
   Genes: SGB_010__k141_42662_108

10. sn-Glycerol-1-phosphate:NADP 2-oxidoreductase, EC 1.1.1.261
   NADP + DL-Glyceryl 1-phosphate <-> 2 H+ + NADPH + Glycerone-phosphate  (cytosol)
   Genes: SGB_010__k141_42662_108